One subsystem of S. cerevisiae genome-scale model (bheavner/yeast_models), a genome-scale metabolic model of Saccharomyces cerevisiae: 9 reactions.

1. 5-aminolevulinate synthase, mitochondrial, EC 2.3.1.37
   glycine + succinyl-CoA → 5-aminolevulinate + CO2 + CoA  (mitochondrion)

2. Protoporphyrinogen oxidase, EC 1.3.3.4
   oxygen [cytoplasm] + protoporphyrinogen [mitochondrion] → protoporphyrin [mitochondrion]

3. Ferrochelatase, mitochondrial, EC 4.99.1.1
   protoporphyrin → heme  (mitochondrion)

4. Porphobilinogen synthase, EC 4.2.1.24
   2 5-aminolevulinate → porphobilinogen  (cytoplasm)

5. Porphobilinogen deaminase, EC 2.5.1.61
   4 porphobilinogen → hydroxymethylbilane + 4 NH3  (cytoplasm)

6. Uroporphyrinogen-III synthase, EC 4.2.1.75
   hydroxymethylbilane → uroporphyrinogen III  (cytoplasm)

7. Uroporphyrinogen decarboxylase, EC 4.1.1.37
   uroporphyrinogen III → 4 CO2 + coproporphyrinogen  (cytoplasm)

8. Coproporphyrinogen III oxidase, EC 1.3.3.3
   coproporphyrinogen + oxygen → 2 CO2 + protoporphyrinogen  (cytoplasm)

9. Uroporphyrinogen-III C-methyltransferase, EC 2.1.1.107
   S-adenosyl-L-methionine + uroporphyrinogen III → S-adenosyl-L-homocysteine + sirohydrochlorin  (cytoplasm)

Subsystem: Porphyrin metabolism